G177_gf (liaochen1988/Deep_learning_metabolomics_Sergei): Methionine Metabolism
Organism: an organism or community that the file does not name
14 reactions and 6 genes.
The model file names no subsystems; reactions are grouped by the subsystem or pathway that their identifiers have in BiGG, VMH, KEGG or MetaCyc, so a group may be only a fragment of its pathway.

1. Homoserine O trans acetylase, EC 2.3.1.31
   Acetyl-CoA + L-Homoserine → O Acetyl L homoserine + CoA  (cytosol)
   Genes: PFFPKHCH_00147

2. O acetylhomoserine  thiol  lyase, EC 2.5.1.49
   O Acetyl L homoserine + Hydrogen sulfide → Acetate + H+ + L-Homocysteine  (cytosol)
   Genes: PFFPKHCH_00147

3. Adenosylhomocysteinase, EC 3.3.1.1
   S-Adenosyl-L-homocysteine + H2O ⇌ Adenosine + L-Homocysteine  (cytosol)

4. Methionine synthase, EC 2.1.1.13
   5-Methyltetrahydrofolate + L-Homocysteine → H+ + L-Methionine + 5,6,7,8-Tetrahydrofolate  (cytosol)

5. Methionine adenosyltransferase, EC 2.5.1.6
   ATP + H2O + L-Methionine → S-Adenosyl-L-methionine + Phosphate + Diphosphate  (cytosol)
   Genes: PFFPKHCH_01688

6. Cytosine 5 methyltransferase, EC 2.1.1.37
   S-Adenosyl-L-methionine + Cytosine ⇌ 5-Methylcytosine + S-Adenosyl-L-homocysteine + H+  (cytosol)
   Genes: PFFPKHCH_00860

7. S-adenosylhomocysteine nucleosidase, EC 3.2.2.9
   S-Adenosyl-L-homocysteine + H2O → Adenine + S-Ribosyl-L-homocysteine  (cytosol)
   Genes: PFFPKHCH_01522

8. S-ribosylhomocysteine cleavage enzyme, EC 4.4.1.21
   S-Ribosyl-L-homocysteine → 4,5-dihydroxy-2,3-pentanedione + L-Homocysteine  (cytosol)
   Genes: PFFPKHCH_01521

9. 4,5-dihydroxy-2,3-pentanedione cyclization (spontaneous)
   4,5-dihydroxy-2,3-pentanedione → (2R,4S)-2-methyl-2,4-dihydroxydihydrofuran-3-one  (cytosol)
   Genes: none (spontaneous)

10. (2R,4S)-2-methyl-2,3,3,4-tetrahydroxytetrahydrofuran synthesis (spontaneous)
   H2O + (2R,4S)-2-methyl-2,4-dihydroxydihydrofuran-3-one → (2R,4S)-2-methyl-2,3,3,4-tetrahydroxytetrahydrofuran  (cytosol)
   Genes: none (spontaneous)

11. O-succinylhomoserine lyase (H2S), EC 2.5.1.-, 2.5.1.48
   Hydrogen sulfide + O-Succinyl-L-homoserine ⇌ H+ + L-Homocysteine + Succinate  (cytosol)
   Genes: PFFPKHCH_00147

12. Methionine oxidation (spontaneous)
   Hydrogen peroxide + L-Methionine → H2O + L-Methionine Sulfoxide  (cytosol)
   Genes: none (spontaneous)

13. L-methionine-S-oxide reductase, EC 1.8.4.13, 1.8.4.14
   L-Methionine Sulfoxide + Reduced thioredoxin → H2O + L-Methionine + Oxidized thioredoxin  (cytosol)
   Genes: PFFPKHCH_00512

14. O succinylhomoserine lyase  elimination   reversible, EC 2.5.1.48, 4.2.99.9
   H2O + O-Succinyl-L-homoserine → 2-Oxobutanoate + H+ + Ammonium + Succinate  (cytosol)